KBase model GCF_000069185.1: Glutathione metabolism
Organism: Mycobacteroides abscessus ATCC 19977
3 reactions and 7 genes.
The model file names no subsystems; reactions are grouped by the subsystem or pathway that their identifiers have in BiGG, VMH, KEGG or MetaCyc, so a group may be only a fragment of its pathway.

1. Glutathione:hydrogen-peroxide oxidoreductase, EC 1.11.1.9
   H2O2 + 2 GSH => 2 H2O + Oxidized glutathione  (cytosol)
   Genes: MAB_RS03655 [MAB_0693]
   KEGG R00274

2. glutathione gamma-glutamylaminopeptidase, EC 2.3.2.2, 3.4.19.13
   H2O + GSH <=> L-Glutamate + Cys-Gly  (cytosol)
   Genes: MAB_RS14145 [MAB_2788] and MAB_RS03610 [MAB_0684c]
   KEGG R00494

3. L-cysteinylglycine dipeptidase, EC 3.4.11.1, 3.4.11.2, 3.4.11.23
   H2O + Cys-Gly <=> Glycine + L-Cysteine  (cytosol)
   Genes: (map [MAB_3164c] and map [MAB_0094c] and map [MAB_3782c]) or MAB_RS09975 [MAB_1948c] or MAB_RS14395 [MAB_2838c] or pepN [MAB_1571c]
   KEGG R00899

Genes: map, MAB_RS09975, MAB_RS14395, pepN, MAB_RS03655, MAB_RS14145, MAB_RS03610